One subsystem of BiGGr 37762_6, a genome-scale metabolic model of Escherichia coli B (genome 37762.6): 301 reactions and 269 genes (part 1 of 2).
The model file names no subsystems; reactions are grouped by the subsystem or pathway that their identifiers have in BiGG, VMH, KEGG or MetaCyc, so a group may be only a fragment of its pathway.

1. sucrose transport via PEP:Pyr  (periplasm)
   phosphonatoenolpyruvate [cytosol] + sucrose [periplasm] -> pyruvate [cytosol] + sucrose 6(F)-phosphate(2-) [cytosol]
   Genes: KJKPBCMM_03142 and KJKPBCMM_03140 and KJKPBCMM_03141 and KJKPBCMM_03154

2. pyruvate reversible transport via proton symport (periplasm)
   hydron [periplasm] + pyruvate [periplasm] <-> hydron [cytosol] + pyruvate [cytosol]

3. 2-oxoglutarate reversible transport via symport (periplasm)
   2-oxoglutarate(2-) [periplasm] + hydron [periplasm] <-> 2-oxoglutarate(2-) [cytosol] + hydron [cytosol]
   Genes: KJKPBCMM_03310

4. L-tryptophan reversible transport via proton symport (periplasm)
   hydron [periplasm] + L-tryptophan zwitterion [periplasm] <-> hydron [cytosol] + L-tryptophan zwitterion [cytosol]
   Genes: KJKPBCMM_03844 or KJKPBCMM_00006 or KJKPBCMM_00831

5. L-tyrosine reversible transport via proton symport (periplasm)
   hydron [periplasm] + L-tyrosine [periplasm] <-> hydron [cytosol] + L-tyrosine [cytosol]
   Genes: KJKPBCMM_02706 or KJKPBCMM_00831

6. acetoacetate transport via proton symport  (periplasm)
   acetoacetate [periplasm] + hydron [periplasm] <-> acetoacetate [cytosol] + hydron [cytosol]
   Genes: KJKPBCMM_02967

7. L-arabinose transport via proton symport (periplasm)
   aldehydo-L-arabinose [periplasm] + hydron [periplasm] <-> aldehydo-L-arabinose [cytosol] + hydron [cytosol]
   Genes: KJKPBCMM_03535

8. L-arabinose transport via proton antiport (periplasm)
   aldehydo-L-arabinose [cytosol] + hydron [periplasm] -> aldehydo-L-arabinose [periplasm] + hydron [cytosol]
   Genes: KJKPBCMM_02327

9. L-arabinose transport via ABC system (periplasm), EC 3.6.3.17
   aldehydo-L-arabinose [periplasm] + ATP(4-) [cytosol] + water [cytosol] -> ADP(3-) [cytosol] + aldehydo-L-arabinose [cytosol] + hydron [cytosol] + hydrogenphosphate [cytosol]
   Genes: KJKPBCMM_02698 and KJKPBCMM_02700 and KJKPBCMM_02699

10. adenine transport via proton symport (reversible) (periplasm)
   adenine [periplasm] + hydron [periplasm] <-> adenine [cytosol] + hydron [cytosol]
   Genes: KJKPBCMM_04350 or KJKPBCMM_00011 or KJKPBCMM_04378

11. allantoin transport in via proton symport (periplasm)
   1-(5-hydroxy-2-oxo-2,3-dihydroimidazol-4-yl)urea [periplasm] + hydron [periplasm] <-> 1-(5-hydroxy-2-oxo-2,3-dihydroimidazol-4-yl)urea [cytosol] + hydron [cytosol]
   Genes: KJKPBCMM_01197

12. L-asparagine reversible transport via proton symport (periplasm)
   L-asparagine [periplasm] + hydron [periplasm] <-> L-asparagine [cytosol] + hydron [cytosol]
   Genes: KJKPBCMM_02250

13. D-galactarte transport via proton symport, reversible (periplasm)
   galactarate(2-) [periplasm] + hydron [periplasm] <-> galactarate(2-) [cytosol] + hydron [cytosol]
   Genes: KJKPBCMM_03475 or KJKPBCMM_03808

14. acetate reversible transport via proton symport (periplasm)
   acetate [periplasm] + hydron [periplasm] <-> acetate [cytosol] + hydron [cytosol]
   Genes: KJKPBCMM_00637

15. 2-dehydro-3-deoxy-D-gluconate transport via proton symport, reversible (periplasm)
   2-dehydro-3-deoxy-D-gluconate [periplasm] + hydron [periplasm] <-> 2-dehydro-3-deoxy-D-gluconate [cytosol] + hydron [cytosol]
   Genes: KJKPBCMM_00226

16. Butyrate transport via proton symport, reversible (periplasm)
   butyrate [periplasm] + hydron [periplasm] <-> butyrate [cytosol] + hydron [cytosol]
   Genes: KJKPBCMM_02967

17. L-carnitine outward transport (H+ antiport)
   (R)-carnitine [periplasm] + hydron [periplasm] <-> (R)-carnitine [cytosol] + hydron [cytosol]
   Genes: KJKPBCMM_00435

18. D-carnitine outward transport (H+ antiport)
   (S)-carnitine [periplasm] + hydron [periplasm] <-> (S)-carnitine [cytosol] + hydron [cytosol]
   Genes: KJKPBCMM_00435

19. L-carnitine/D-carnitine antiporter (periplasm)
   (S)-carnitine [cytosol] + (R)-carnitine [periplasm] -> (S)-carnitine [periplasm] + (R)-carnitine [cytosol]
   Genes: KJKPBCMM_00764

20. D-carnitine transport via ABC system (periplasm)
   ATP(4-) [cytosol] + (S)-carnitine [periplasm] + water [cytosol] -> ADP(3-) [cytosol] + (S)-carnitine [cytosol] + hydron [cytosol] + hydrogenphosphate [cytosol]
   Genes: KJKPBCMM_03369 and KJKPBCMM_03367 and KJKPBCMM_03368

21. cronobetaine outward transport (H+ antiport)
   (E)-4-(trimethylammonio)but-2-enoate [periplasm] + hydron [periplasm] <-> (E)-4-(trimethylammonio)but-2-enoate [cytosol] + hydron [cytosol]
   Genes: KJKPBCMM_00435

22. phenylacetaldehyde reversible transport via proton symport (periplasm)
   hydron [periplasm] + phenylacetaldehyde [periplasm] <-> hydron [cytosol] + phenylacetaldehyde [cytosol]

23. L-lactate reversible transport via proton symport (periplasm)
   hydron [periplasm] + (S)-lactate [periplasm] <-> hydron [cytosol] + (S)-lactate [cytosol]
   Genes: KJKPBCMM_04298 or KJKPBCMM_03658

24. L-idonate transport via proton symport, reversible (periplasm), EC 3.6.3
   hydron [periplasm] + L-idonate [periplasm] <-> hydron [cytosol] + L-idonate [cytosol]
   Genes: KJKPBCMM_00589

25. Indole transport via proton symport, irreversible (periplasm)
   hydron [cytosol] + 3H-indole [cytosol] -> hydron [periplasm] + 3H-indole [periplasm]
   Genes: KJKPBCMM_03942 and KJKPBCMM_03941 and KJKPBCMM_03723

26. succinate transport via proton symport (2 H) (periplasm)
   2 hydron [periplasm] + succinate(2-) [periplasm] -> 2 hydron [cytosol] + succinate(2-) [cytosol]
   Genes: KJKPBCMM_04209 or KJKPBCMM_00637

27. L-proline reversible transport via proton symport (periplasm)
   hydron [periplasm] + L-proline [periplasm] <-> hydron [cytosol] + L-proline [cytosol]
   Genes: KJKPBCMM_00435 or KJKPBCMM_01086

28. D-fructuronate transport via proton symport, reversible (periplasm)
   D-fructofuranuronate [periplasm] + hydron [periplasm] <-> D-fructofuranuronate [cytosol] + hydron [cytosol]
   Genes: KJKPBCMM_00717

29. D-glycerate transport via proton symport, reversible (periplasm)
   D-glycerate [periplasm] + hydron [periplasm] <-> D-glycerate [cytosol] + hydron [cytosol]
   Genes: KJKPBCMM_03808 or KJKPBCMM_03475

30. L-glutamate transport via proton symport, reversible (periplasm)
   L-glutamate(1-) [periplasm] + hydron [periplasm] <-> L-glutamate(1-) [cytosol] + hydron [cytosol]
   Genes: KJKPBCMM_00400

31. 4-aminobutyrate/glutamate antiport (periplasm)
   gamma-aminobutyric acid [cytosol] + L-glutamate(1-) [periplasm] <-> gamma-aminobutyric acid [periplasm] + L-glutamate(1-) [cytosol]
   Genes: KJKPBCMM_02292

32. 4-aminobutyrate transport in via proton symport (periplasm)
   gamma-aminobutyric acid [periplasm] + hydron [periplasm] -> gamma-aminobutyric acid [cytosol] + hydron [cytosol]
   Genes: KJKPBCMM_03353

33. 3-hydroxycinnamic acid transport via proton symport, reversible (periplasm)
   trans-3-coumarate [periplasm] + hydron [periplasm] <-> trans-3-coumarate [cytosol] + hydron [cytosol]
   Genes: KJKPBCMM_01043

34. L-histidine reversible transport via proton symport (periplasm)
   hydron [periplasm] + L-histidine zwitterion [periplasm] <-> hydron [cytosol] + L-histidine zwitterion [cytosol]
   Genes: KJKPBCMM_00831

35. D-galacturonate transport via proton symport, reversible (periplasm)
   aldehydo-D-galacturonate [periplasm] + hydron [periplasm] <-> aldehydo-D-galacturonate [cytosol] + hydron [cytosol]
   Genes: KJKPBCMM_03779

36. D-gluconate transport via proton symport, reversible (periplasm)
   D-gluconate [periplasm] + hydron [periplasm] <-> D-gluconate [cytosol] + hydron [cytosol]
   Genes: KJKPBCMM_00717 or KJKPBCMM_04116 or KJKPBCMM_04095 or KJKPBCMM_00589

37. D-glucarate transport via proton symport, reversible (periplasm)
   D-glucarate(2-) [periplasm] + hydron [periplasm] <-> D-glucarate(2-) [cytosol] + hydron [cytosol]
   Genes: KJKPBCMM_03808 or KJKPBCMM_03475

38. 3-phenylpropionate transport via proton symport, reversible (periplasm)
   hydron [periplasm] + 3-phenylpropionate [periplasm] <-> hydron [cytosol] + 3-phenylpropionate [cytosol]
   Genes: KJKPBCMM_03257

39. D-glucuronate transport via proton symport, reversible (periplasm)
   D-glucopyranuronate [periplasm] + hydron [periplasm] <-> D-glucopyranuronate [cytosol] + hydron [cytosol]
   Genes: KJKPBCMM_00226 or KJKPBCMM_03779

40. glycolate transport via proton symport, reversible (periplasm)
   glycolate [periplasm] + hydron [periplasm] <-> glycolate [cytosol] + hydron [cytosol]
   Genes: KJKPBCMM_04298 or KJKPBCMM_03658

41. 3-(3-hydroxyphenyl)propionate transport via proton symport, reversible (periplasm)
   3-(3-hydroxyphenyl)propanoate [periplasm] + hydron [periplasm] <-> 3-(3-hydroxyphenyl)propanoate [cytosol] + hydron [cytosol]
   Genes: KJKPBCMM_01043

42. hexanoate transport via proton symport, reversible (periplasm)
   hydron [periplasm] + hexanoate [periplasm] <-> hydron [cytosol] + hexanoate [cytosol]
   Genes: KJKPBCMM_02967

43. D-lactate transport via proton symport (periplasm)
   hydron [periplasm] + (R)-lactate [periplasm] <-> hydron [cytosol] + (R)-lactate [cytosol]
   Genes: KJKPBCMM_04298 or KJKPBCMM_03658

44. L-phenylalanine reversible transport via proton symport (periplasm)
   hydron [periplasm] + L-phenylalanine zwitterion [periplasm] <-> hydron [cytosol] + L-phenylalanine zwitterion [cytosol]
   Genes: KJKPBCMM_01255 or KJKPBCMM_00831

45. 5-Dehydro-D-gluconate transport via proton symport, reversible (periplasm)
   5-dehydro-D-gluconate [periplasm] + hydron [periplasm] <-> 5-dehydro-D-gluconate [cytosol] + hydron [cytosol]
   Genes: KJKPBCMM_00589

46. 5-Methylthio-D-ribose transport via proton symport (periplasm)
   S-methyl-5-thio-D-ribofuranose [cytosol] + hydron [cytosol] -> S-methyl-5-thio-D-ribofuranose [periplasm] + hydron [periplasm]

47. thymidine transport in via proton symport (periplasm)
   hydron [periplasm] + thymidine [periplasm] -> hydron [cytosol] + thymidine [cytosol]
   Genes: KJKPBCMM_03648 or KJKPBCMM_03121

48. 3-hydroxypropionate transport via proton symport (periplasm)
   3-hydroxypropionate [cytosol] + hydron [cytosol] -> 3-hydroxypropionate [periplasm] + hydron [periplasm]

49. D-xylose transport in via proton symport (periplasm)
   hydron [periplasm] + D-xylopyranose [periplasm] -> hydron [cytosol] + D-xylopyranose [cytosol]
   Genes: KJKPBCMM_00349

50. p-aminobenzoyl glutamate:H+ symporter
   N-(4-aminobenzoyl)-L-glutamate [periplasm] + hydron [periplasm] <-> N-(4-aminobenzoyl)-L-glutamate [cytosol] + hydron [cytosol]
   Genes: KJKPBCMM_02155

51. Xanthosine transport via proton symport (periplasm)
   hydron [periplasm] + xanthosine [periplasm] <-> hydron [cytosol] + xanthosine [cytosol]
   Genes: GAP

52. L-fucose transport via proton symport (periplasm)
   alpha-L-fucose [periplasm] + hydron [periplasm] <-> alpha-L-fucose [cytosol] + hydron [cytosol]
   Genes: GAP

53. L-xylulose transport in via proton symport (periplasm)
   hydron [periplasm] + L-xylulose [periplasm] -> hydron [cytosol] + L-xylulose [cytosol]
   Genes: KJKPBCMM_04265 and KJKPBCMM_04266 and KJKPBCMM_04267

54. N-acetylneuraminate proton symport (periplasm)
   N-acetyl-beta-neuraminate [periplasm] + hydron [periplasm] -> N-acetyl-beta-neuraminate [cytosol] + hydron [cytosol]
   Genes: KJKPBCMM_03902

55. adenosine transport in via proton symport (periplasm)
   adenosine [periplasm] + hydron [periplasm] -> adenosine [cytosol] + hydron [cytosol]
   Genes: KJKPBCMM_03648 or KJKPBCMM_03121

56. L-aspartate transport in via proton symport (periplasm)
   L-aspartate(1-) [periplasm] + hydron [periplasm] -> L-aspartate(1-) [cytosol] + hydron [cytosol]
   Genes: KJKPBCMM_00400

57. succinate:aspartate antiporter (periplasm)
   L-aspartate(1-) [periplasm] + succinate(2-) [cytosol] <-> L-aspartate(1-) [cytosol] + succinate(2-) [periplasm]
   Genes: KJKPBCMM_00465 or KJKPBCMM_00448 or KJKPBCMM_01312

58. L-aspartate uptake via facillitated diffusion
   L-aspartate(1-) [periplasm] <-> L-aspartate(1-) [cytosol]
   Genes: KJKPBCMM_02017

59. succinate:fumarate antiporter (periplasm)
   fumarate(2-) [periplasm] + succinate(2-) [cytosol] <-> fumarate(2-) [cytosol] + succinate(2-) [periplasm]
   Genes: KJKPBCMM_00448 or KJKPBCMM_01312 or KJKPBCMM_00465

60. fumarate transport via diffusion in (periplasm)
   fumarate(2-) [periplasm] <-> fumarate(2-) [cytosol]
   Genes: KJKPBCMM_02017

61. Tartrate/succinate antiporter (periplasm)
   succinate(2-) [cytosol] + L-tartrate(2-) [periplasm] <-> succinate(2-) [periplasm] + L-tartrate(2-) [cytosol]
   Genes: KJKPBCMM_03749

62. Succintate transport via proton symport (3 H) (periplasm)
   3 hydron [periplasm] + succinate(2-) [periplasm] -> 3 hydron [cytosol] + succinate(2-) [cytosol]
   Genes: KJKPBCMM_00448 or KJKPBCMM_00465

63. Citrate transport via succinate antiport (periplasm)
   citrate(3-) [periplasm] + succinate(2-) [cytosol] -> citrate(3-) [cytosol] + succinate(2-) [periplasm]
   Genes: KJKPBCMM_01301

64. citrate transport out via proton antiport (periplasm)
   citrate(3-) [cytosol] + hydron [periplasm] -> citrate(3-) [periplasm] + hydron [cytosol]

65. succinate:malate antiporter (periplasm)
   (S)-malate(2-) [periplasm] + succinate(2-) [cytosol] <-> (S)-malate(2-) [cytosol] + succinate(2-) [periplasm]
   Genes: KJKPBCMM_00465 or KJKPBCMM_00448 or KJKPBCMM_01312

66. L-malate transport out via proton antiport (periplasm)
   hydron [periplasm] + (S)-malate(2-) [cytosol] -> hydron [cytosol] + (S)-malate(2-) [periplasm]

67. Malate transport via proton symport (2 H) (periplasm)
   2 hydron [periplasm] + (S)-malate(2-) [periplasm] -> 2 hydron [cytosol] + (S)-malate(2-) [cytosol]
   Genes: KJKPBCMM_04209

68. Malate transport via proton symport (3 H) (periplasm)
   3 hydron [periplasm] + (S)-malate(2-) [periplasm] -> 3 hydron [cytosol] + (S)-malate(2-) [cytosol]
   Genes: KJKPBCMM_00448 or KJKPBCMM_00465

69. succinate:D-tartrate antiporter (periplasm)
   succinate(2-) [cytosol] + D-tartrate(2-) [periplasm] <-> succinate(2-) [periplasm] + D-tartrate(2-) [cytosol]
   Genes: KJKPBCMM_00448

70. succinate transport via diffusion in (periplasm)
   succinate(2-) [periplasm] <-> succinate(2-) [cytosol]
   Genes: KJKPBCMM_02017

71. Aspartate transport via proton symport (2 H) (periplasm)
   L-aspartate(1-) [periplasm] + 2 hydron [periplasm] -> L-aspartate(1-) [cytosol] + 2 hydron [cytosol]
   Genes: KJKPBCMM_04209

72. L-asparate transport via proton symport (3 H) (periplasm)
   L-aspartate(1-) [periplasm] + 3 hydron [periplasm] -> L-aspartate(1-) [cytosol] + 3 hydron [cytosol]
   Genes: KJKPBCMM_00465 or KJKPBCMM_00448

73. deoxyguanosine transport in via proton symport (periplasm)
   2'-deoxyguanosine [periplasm] + hydron [periplasm] -> 2'-deoxyguanosine [cytosol] + hydron [cytosol]
   Genes: KJKPBCMM_03648

74. deoxyinosine transport in via proton symport (periplasm)
   2'-deoxyinosine [periplasm] + hydron [periplasm] -> 2'-deoxyinosine [cytosol] + hydron [cytosol]
   Genes: KJKPBCMM_03648

75. deoxyuridine transport in via proton symport (periplasm)
   2'-deoxyuridine [periplasm] + hydron [periplasm] -> 2'-deoxyuridine [cytosol] + hydron [cytosol]
   Genes: KJKPBCMM_03121 or KJKPBCMM_03648

76. D-galactose transport in via proton symport (periplasm)
   alpha-D-galactose [periplasm] + hydron [periplasm] -> alpha-D-galactose [cytosol] + hydron [cytosol]
   Genes: KJKPBCMM_03627

77. Fumarate transport via proton symport (2 H) (periplasm)
   fumarate(2-) [periplasm] + 2 hydron [periplasm] -> fumarate(2-) [cytosol] + 2 hydron [cytosol]
   Genes: KJKPBCMM_04209

78. Fumarate transport via proton symport (3 H) (periplasm)
   fumarate(2-) [periplasm] + 3 hydron [periplasm] -> fumarate(2-) [cytosol] + 3 hydron [cytosol]
   Genes: KJKPBCMM_00465 or KJKPBCMM_00448 or KJKPBCMM_01312

79. cytosine transport in via proton symport (periplasm)
   cytosine [periplasm] + hydron [periplasm] -> cytosine [cytosol] + hydron [cytosol]
   Genes: KJKPBCMM_01023

80. Cyanate transport via proton symport (periplasm)
   cyanate [periplasm] + hydron [periplasm] -> cyanate [cytosol] + hydron [cytosol]
   Genes: KJKPBCMM_01028

81. cytidine transport in via proton symport (periplasm)
   cytidine [periplasm] + hydron [periplasm] -> cytidine [cytosol] + hydron [cytosol]
   Genes: KJKPBCMM_03121 or KJKPBCMM_03648

82. deoxyadenosine transport in via proton symport (periplasm)
   2'-deoxyadenosine [periplasm] + hydron [periplasm] -> 2'-deoxyadenosine [cytosol] + hydron [cytosol]
   Genes: KJKPBCMM_03121 or KJKPBCMM_03648

83. deoxycytidine transport in via proton symport (periplasm)
   2'-deoxycytidine [periplasm] + hydron [periplasm] -> 2'-deoxycytidine [cytosol] + hydron [cytosol]
   Genes: KJKPBCMM_03121 or KJKPBCMM_03648

84. Lysine/Cadaverine antiporter (periplasm)
   cadaverine(2+) [cytosol] + hydron [periplasm] + L-lysinium(1+) [periplasm] -> cadaverine(2+) [periplasm] + hydron [cytosol] + L-lysinium(1+) [cytosol]
   Genes: KJKPBCMM_00459

85. L-lysine transport out via proton antiport (cytoplasm to periplasm)
   hydron [periplasm] + L-lysinium(1+) [cytosol] -> hydron [cytosol] + L-lysinium(1+) [periplasm]
   Genes: KJKPBCMM_03583 or KJKPBCMM_01709

86. L-lysine transport via ABC system (periplasm), EC 3.6.3.21
   ATP(4-) [cytosol] + water [cytosol] + L-lysinium(1+) [periplasm] -> ADP(3-) [cytosol] + hydron [cytosol] + L-lysinium(1+) [cytosol] + hydrogenphosphate [cytosol]
   Genes: KJKPBCMM_03050 and KJKPBCMM_03048 and KJKPBCMM_03052 and KJKPBCMM_03049

87. L-lysine transport in via proton symport (periplasm)
   hydron [periplasm] + L-lysinium(1+) [periplasm] -> hydron [cytosol] + L-lysinium(1+) [cytosol]
   Genes: KJKPBCMM_02900

88. enterochelin transport (secretion)
   enterobactin [cytosol] + hydron [periplasm] -> enterobactin [periplasm] + hydron [cytosol]
   Genes: KJKPBCMM_01277

89. putrescine transport in via proton symport
   hydron [periplasm] + 1,4-butanediammonium [periplasm] -> hydron [cytosol] + 1,4-butanediammonium [cytosol]
   Genes: KJKPBCMM_01380 or KJKPBCMM_02114 or KJKPBCMM_02754

90. putrescine/ornithine antiporter (periplasm)
   L-ornithinium(1+) [cytosol] + 1,4-butanediammonium [periplasm] <-> L-ornithinium(1+) [periplasm] + 1,4-butanediammonium [cytosol]
   Genes: KJKPBCMM_01380

91. ornithine transport via ABC system (periplasm), EC 3.6.3.21
   ATP(4-) [cytosol] + water [cytosol] + L-ornithinium(1+) [periplasm] -> ADP(3-) [cytosol] + hydron [cytosol] + L-ornithinium(1+) [cytosol] + hydrogenphosphate [cytosol]
   Genes: KJKPBCMM_03049 and KJKPBCMM_03050 and KJKPBCMM_03048 and KJKPBCMM_03052

92. arginine/ornithine antiporter (periplasm)
   L-argininium(1+) [periplasm] + L-ornithinium(1+) [cytosol] <-> L-argininium(1+) [cytosol] + L-ornithinium(1+) [periplasm]
   Genes: KJKPBCMM_02397

93. Arginine/agmatine antiport (periplasm)
   agmatinium(2+) [cytosol] + L-argininium(1+) [periplasm] <-> agmatinium(2+) [periplasm] + L-argininium(1+) [cytosol]
   Genes: KJKPBCMM_00440

94. L-arginine transport out via proton antiport (cytoplasm to periplasm)
   L-argininium(1+) [cytosol] + hydron [periplasm] -> L-argininium(1+) [periplasm] + hydron [cytosol]
   Genes: KJKPBCMM_03583

95. L-arginine transport via ABC system (periplasm), EC 3.6.3.21
   L-argininium(1+) [periplasm] + ATP(4-) [cytosol] + water [cytosol] -> ADP(3-) [cytosol] + L-argininium(1+) [cytosol] + hydron [cytosol] + hydrogenphosphate [cytosol]
   Genes: (KJKPBCMM_03050 and KJKPBCMM_03048 and KJKPBCMM_03052 and KJKPBCMM_03049) or (KJKPBCMM_01699 and KJKPBCMM_01695 and KJKPBCMM_01698 and KJKPBCMM_01697 and KJKPBCMM_01696)

96. Lipoate transport via proton symport (periplasm)
   hydron [periplasm] + (R)-lipoic acid [periplasm] -> hydron [cytosol] + (R)-lipoic acid [cytosol]

97. shikimate transport in via proton symport (periplasm)
   hydron [periplasm] + shikimate [periplasm] -> hydron [cytosol] + shikimate [cytosol]
   Genes: KJKPBCMM_02730

98. melibiose transport in via symport (periplasm)
   hydron [periplasm] + melibiose [periplasm] -> hydron [cytosol] + melibiose [cytosol]
   Genes: KJKPBCMM_00445 or KJKPBCMM_01030

99. melibiose transport in via antiport (periplasm)
   hydron [periplasm] + melibiose [cytosol] -> hydron [cytosol] + melibiose [periplasm]
   Genes: KJKPBCMM_02327

100. L-rhamnose transport via proton symport (periplasm)
   hydron [periplasm] + L-rhamnopyranose [periplasm] -> hydron [cytosol] + L-rhamnopyranose [cytosol]
   Genes: KJKPBCMM_00224

101. inosine transport in via proton symport (periplasm)
   hydron [periplasm] + inosine [periplasm] -> hydron [cytosol] + inosine [cytosol]
   Genes: KJKPBCMM_03648 or KJKPBCMM_03121

102. inosine transport out via proton antiport (perisplasm)
   hydron [periplasm] + inosine [cytosol] -> hydron [cytosol] + inosine [periplasm]
   Genes: KJKPBCMM_04376

103. L-Lyxose transport via proton symport (periplasm)
   hydron [periplasm] + L-lyxopyranose [periplasm] -> hydron [cytosol] + L-lyxopyranose [cytosol]
   Genes: KJKPBCMM_00224

104. Lactose transport via proton aniport (periplasm)
   hydron [periplasm] + lactose [cytosol] -> hydron [cytosol] + lactose [periplasm]
   Genes: KJKPBCMM_02327 or KJKPBCMM_02914 or KJKPBCMM_00793

105. Lactose transport via proton symport (periplasm)
   hydron [periplasm] + lactose [periplasm] -> hydron [cytosol] + lactose [cytosol]
   Genes: KJKPBCMM_01030

106. D-glucose transport in via proton symport (periplasm)
   D-glucopyranose [periplasm] + hydron [periplasm] -> D-glucopyranose [cytosol] + hydron [cytosol]
   Genes: KJKPBCMM_03627

107. xanthine transport in via proton symport (periplasm)
   hydron [periplasm] + 7H-xanthine [periplasm] -> hydron [cytosol] + 7H-xanthine [cytosol]
   Genes: KJKPBCMM_03567 or KJKPBCMM_04350 or KJKPBCMM_03618

108. xanthine reversible transport (periplasm)
   7H-xanthine [periplasm] <-> 7H-xanthine [cytosol]

109. guanine transport in via proton symport (periplasm)
   guanine [periplasm] + hydron [periplasm] -> guanine [cytosol] + hydron [cytosol]
   Genes: KJKPBCMM_04350

110. Guanine transport via diffusion (periplasm)
   guanine [periplasm] <-> guanine [cytosol]
   Genes: KJKPBCMM_03621 or KJKPBCMM_00386

111. formate transport via proton symport (uptake only, periplasm)
   formate [periplasm] + hydron [periplasm] -> formate [cytosol] + hydron [cytosol]
   Genes: KJKPBCMM_01738 or KJKPBCMM_03210

112. formate transport via diffusion (cytoplasm to periplasm)
   formate [cytosol] -> formate [periplasm]
   Genes: KJKPBCMM_01738 or KJKPBCMM_03210

113. manganese (Mn+2) transport in via proton symport (periplasm)
   hydron [periplasm] + manganese(2+) [periplasm] -> hydron [cytosol] + manganese(2+) [cytosol]
   Genes: KJKPBCMM_03120

114. L-homoserineserine efflux via proton symport
   hydron [periplasm] + L-homoserine [cytosol] -> hydron [cytosol] + L-homoserine [periplasm]
   Genes: KJKPBCMM_01619 or KJKPBCMM_00124

115. uracil transport in via proton symport (periplasm)
   hydron [periplasm] + uracil [periplasm] -> hydron [cytosol] + uracil [cytosol]
   Genes: KJKPBCMM_03215 or KJKPBCMM_01841

116. uracil export via facillitated diffusion (periplasm)
   uracil [cytosol] -> uracil [periplasm]

117. guanosine transport in via proton symport (periplasm)
   guanosine [periplasm] + hydron [periplasm] -> guanosine [cytosol] + hydron [cytosol]
   Genes: KJKPBCMM_03648

118. guanosine transport out via proton antiport (periplasm)
   guanosine [cytosol] + hydron [periplasm] -> guanosine [periplasm] + hydron [cytosol]
   Genes: KJKPBCMM_04376

119. Glycine betaine transport via proton symport (periplasm)
   glycine betaine [periplasm] + hydron [periplasm] -> glycine betaine [cytosol] + hydron [cytosol]
   Genes: KJKPBCMM_02601 or KJKPBCMM_00435

120. Glycine betaine transport via proton antiport (periplasm)
   glycine betaine [cytosol] + hydron [periplasm] -> glycine betaine [periplasm] + hydron [cytosol]
   Genes: KJKPBCMM_01228

121. Glycine betaine transport via ABC system (periplasm)
   ATP(4-) [cytosol] + glycine betaine [periplasm] + water [cytosol] -> ADP(3-) [cytosol] + glycine betaine [cytosol] + hydron [cytosol] + hydrogenphosphate [cytosol]
   Genes: (KJKPBCMM_02875 and KJKPBCMM_02873 and KJKPBCMM_02874 and KJKPBCMM_02872) or (KJKPBCMM_03367 and KJKPBCMM_03369 and KJKPBCMM_03368)

122. D-galactonate transport via proton symport (periplasm)
   D-galactonate [periplasm] + hydron [periplasm] -> D-galactonate [cytosol] + hydron [cytosol]
   Genes: KJKPBCMM_04404

123. D-serine transport in via proton symport (periplasm)
   hydron [periplasm] + D-serine [periplasm] -> hydron [cytosol] + D-serine [cytosol]
   Genes: KJKPBCMM_00540

124. L-threonine efflux transport via proton antiport (periplasm)
   hydron [periplasm] + L-threonine zwitterion [cytosol] -> hydron [cytosol] + L-threonine zwitterion [periplasm]
   Genes: KJKPBCMM_01619 or KJKPBCMM_00123

125. L-threonine transport via ABC system (periplasm)
   ATP(4-) [cytosol] + water [cytosol] + L-threonine zwitterion [periplasm] -> ADP(3-) [cytosol] + hydron [cytosol] + hydrogenphosphate [cytosol] + L-threonine zwitterion [cytosol]
   Genes: KJKPBCMM_04135 and KJKPBCMM_04134 and KJKPBCMM_04139 and KJKPBCMM_04136 and KJKPBCMM_04133

126. L-threonine  via sodium symport (periplasm)
   sodium(1+) [periplasm] + L-threonine zwitterion [periplasm] -> sodium(1+) [cytosol] + L-threonine zwitterion [cytosol]
   Genes: KJKPBCMM_03775

127. L-threonine reversible transport via proton symport (periplasm)
   hydron [periplasm] + L-threonine zwitterion [periplasm] -> hydron [cytosol] + L-threonine zwitterion [cytosol]
   Genes: KJKPBCMM_03800

128. Orotate transport via proton symport (2 H) (periplasm)
   2 hydron [periplasm] + orotate [periplasm] -> 2 hydron [cytosol] + orotate [cytosol]
   Genes: KJKPBCMM_04209

129. D-Malate transport via proton symport (2 H) (periplasm)
   2 hydron [periplasm] + (R)-malate(2-) [periplasm] -> 2 hydron [cytosol] + (R)-malate(2-) [cytosol]
   Genes: KJKPBCMM_04209

130. choline transport via proton symport (periplasm)
   choline [periplasm] + hydron [periplasm] -> choline [cytosol] + hydron [cytosol]
   Genes: KJKPBCMM_01001 or KJKPBCMM_02601

131. choline transport via proton antiport (periplasm)
   choline [cytosol] + hydron [periplasm] -> choline [periplasm] + hydron [cytosol]
   Genes: KJKPBCMM_01228

132. choline transport via ABC system (periplasm)
   ATP(4-) [cytosol] + choline [periplasm] + water [cytosol] -> ADP(3-) [cytosol] + choline [cytosol] + hydron [cytosol] + hydrogenphosphate [cytosol]
   Genes: KJKPBCMM_02873 and KJKPBCMM_02872 and KJKPBCMM_02875 and KJKPBCMM_02874

133. Fructoselysine transport via proton symport (periplasm)
   fructosyllysine(1+) [periplasm] + hydron [periplasm] -> fructosyllysine(1+) [cytosol] + hydron [cytosol]
   Genes: KJKPBCMM_04048

134. L-phenylalanine transport out (periplasm)
   L-phenylalanine zwitterion [cytosol] -> L-phenylalanine zwitterion [periplasm]
   Genes: KJKPBCMM_02272

135. L-tyrosine transport out (periplasm)
   L-tyrosine [cytosol] -> L-tyrosine [periplasm]
   Genes: KJKPBCMM_02272

136. L-tryptophan transport out (periplasm)
   L-tryptophan zwitterion [cytosol] -> L-tryptophan zwitterion [periplasm]
   Genes: KJKPBCMM_02272

137. taurine transport via ABC system (periplasm), EC 3.6.3.36
   ATP(4-) [cytosol] + water [cytosol] + taurine [periplasm] -> ADP(3-) [cytosol] + hydron [cytosol] + hydrogenphosphate [cytosol] + taurine [cytosol]
   Genes: KJKPBCMM_01051 and KJKPBCMM_01053 and KJKPBCMM_01052

138. NMN transport via NMN glycohydrolase (periplasm), EC 3.2.2.14
   water [cytosol] + NMN(-) [periplasm] -> hydron [cytosol] + nicotinamide [cytosol] + D-ribofuranose 5-phosphate(2-) [cytosol]

139. thiamine transport via ABC system (periplasm)
   ATP(4-) [cytosol] + water [cytosol] + thiamine(1+) [periplasm] -> ADP(3-) [cytosol] + hydron [cytosol] + hydrogenphosphate [cytosol] + thiamine(1+) [cytosol]
   Genes: KJKPBCMM_00788 and KJKPBCMM_00790 and KJKPBCMM_00789

140. trehalose transport via PEP:Pyr PTS (periplasm), EC 2.7.1.69
   phosphonatoenolpyruvate [cytosol] + alpha,alpha-trehalose [periplasm] -> pyruvate [cytosol] + alpha,alpha-trehalose 6-phosphate(2-) [cytosol]
   Genes: KJKPBCMM_03142 and KJKPBCMM_00567 and KJKPBCMM_03141 and KJKPBCMM_03140

141. D-xylose transport via ABC system (periplasm)
   ATP(4-) [cytosol] + water [cytosol] + D-xylopyranose [periplasm] -> ADP(3-) [cytosol] + hydron [cytosol] + hydrogenphosphate [cytosol] + D-xylopyranose [cytosol]
   Genes: KJKPBCMM_04256 and KJKPBCMM_04253 and KJKPBCMM_04254

142. Cob(1)alamin transport via ABC system (periplasm), EC 3.6.3.33
   ATP(4-) [cytosol] + cob(I)alamin(1-) [periplasm] + water [cytosol] -> ADP(3-) [cytosol] + cob(I)alamin(1-) [cytosol] + hydron [cytosol] + hydrogenphosphate [cytosol]
   Genes: KJKPBCMM_02505 and KJKPBCMM_00880 and KJKPBCMM_02507

143. N-Acetyl-D-glucosamine transport via PEP:Pyr PTS  (periplasm)
   N-acetyl-D-glucosamine [periplasm] + phosphonatoenolpyruvate [cytosol] -> N-acetyl-D-glucosamine 6-phosphate(2-) [cytosol] + pyruvate [cytosol]
   Genes: (KJKPBCMM_03141 and KJKPBCMM_03142 and KJKPBCMM_03140 and KJKPBCMM_01930) or (KJKPBCMM_03140 and KJKPBCMM_03141 and KJKPBCMM_01367)

144. N-acetyl-D-mannosamine transport via PTS  (periplasm)
   N-acetyl-D-mannosamine [periplasm] + phosphonatoenolpyruvate [cytosol] -> N-acetyl-D-mannopyranosamine 6-phosphate(2-) [cytosol] + pyruvate [cytosol]
   Genes: KJKPBCMM_03140 and KJKPBCMM_02618 and KJKPBCMM_03141 and KJKPBCMM_02617 and KJKPBCMM_02619

145. M-diaminopimelic acid ABC transport (periplasm)
   meso-2,6-diaminopimelic acid dizwitterion [periplasm] + ATP(4-) [cytosol] + water [cytosol] -> meso-2,6-diaminopimelic acid dizwitterion [cytosol] + ADP(3-) [cytosol] + hydron [cytosol] + hydrogenphosphate [cytosol]

146. Na+/Acetate symport (periplasm)
   acetate [periplasm] + sodium(1+) [periplasm] -> acetate [cytosol] + sodium(1+) [cytosol]
   Genes: KJKPBCMM_00390

147. Dihydroxyacetone transport via facilitated diffusion (periplasm)
   dihydroxyacetone [periplasm] <-> dihydroxyacetone [cytosol]

148. D-allose transport via ABC system (periplasm)
   aldehydo-D-allose [periplasm] + ATP(4-) [cytosol] + water [cytosol] -> ADP(3-) [cytosol] + aldehydo-D-allose [cytosol] + hydron [cytosol] + hydrogenphosphate [cytosol]
   Genes: KJKPBCMM_00412 and KJKPBCMM_00413 and KJKPBCMM_00411

149. L-aspartate transport via ABC system (periplasm), EC 3.6.3.21
   L-aspartate(1-) [periplasm] + ATP(4-) [cytosol] + water [cytosol] -> ADP(3-) [cytosol] + L-aspartate(1-) [cytosol] + hydron [cytosol] + hydrogenphosphate [cytosol]
   Genes: KJKPBCMM_01346 and KJKPBCMM_01344 and KJKPBCMM_01347 and KJKPBCMM_01345

150. Hypoxanthine transport (periplasm)
   hypoxanthine [periplasm] <-> hypoxanthine [cytosol]
   Genes: KJKPBCMM_00386 or KJKPBCMM_03621

151. Nicotinic acid uptake (periplasm)
   nicotinate [periplasm] -> nicotinate [cytosol]

152. Carnitine/butyrobetaine antiporter (periplasm)
   (R)-carnitine [periplasm] + 4-(trimethylammonio)butanoate [cytosol] -> (R)-carnitine [cytosol] + 4-(trimethylammonio)butanoate [periplasm]
   Genes: KJKPBCMM_00764

153. D-fructose transport via PEP:Pyr PTS (periplasm)
   beta-D-fructofuranose [periplasm] + phosphonatoenolpyruvate [cytosol] -> beta-D-fructofuranose 1-phosphate(2-) [cytosol] + pyruvate [cytosol]
   Genes: KJKPBCMM_03140 and KJKPBCMM_02911 and KJKPBCMM_02913 and KJKPBCMM_03141

154. D-sorbitol transport via PEP:Pyr PTS (periplasm)
   phosphonatoenolpyruvate [cytosol] + D-glucitol [periplasm] -> pyruvate [cytosol] + D-glucitol 6-phosphate(2-) [cytosol]
   Genes: KJKPBCMM_03141 and KJKPBCMM_03394 and KJKPBCMM_03393 and KJKPBCMM_03392 and KJKPBCMM_03140

155. butanesulfonate transport via ABC system (periplasm)
   ATP(4-) [cytosol] + butane-1-sulfonate [periplasm] + water [cytosol] -> ADP(3-) [cytosol] + butane-1-sulfonate [cytosol] + hydron [cytosol] + hydrogenphosphate [cytosol]
   Genes: (KJKPBCMM_01768 and KJKPBCMM_01767 and KJKPBCMM_01770) or (KJKPBCMM_01052 and KJKPBCMM_01051 and KJKPBCMM_01053)

156. ethanesulfonate transport via ABC system (periplasm)
   ATP(4-) [cytosol] + ethanesulfonate [periplasm] + water [cytosol] -> ADP(3-) [cytosol] + ethanesulfonate [cytosol] + hydron [cytosol] + hydrogenphosphate [cytosol]
   Genes: KJKPBCMM_01768 and KJKPBCMM_01767 and KJKPBCMM_01770

157. sulfoacetate transport via ABC system (periplasm)
   ATP(4-) [cytosol] + water [cytosol] + sulfonatoacetate [periplasm] -> ADP(3-) [cytosol] + hydron [cytosol] + hydrogenphosphate [cytosol] + sulfonatoacetate [cytosol]
   Genes: KJKPBCMM_01768 and KJKPBCMM_01767 and KJKPBCMM_01770

158. protoheme transport via ABC system (periplasm), EC 3.6.3.41
   ATP(4-) [cytosol] + water [cytosol] + ferroheme b(2-) [cytosol] -> ADP(3-) [cytosol] + hydron [cytosol] + ferroheme b(2-) [periplasm] + hydrogenphosphate [cytosol]
   Genes: KJKPBCMM_02941 and KJKPBCMM_02942 and KJKPBCMM_02940 and KJKPBCMM_02943 and KJKPBCMM_02944

159. L-methionine S-oxide transport via ABC system (periplasm)
   ATP(4-) [cytosol] + water [cytosol] + L-methionine (S)-S-oxide [periplasm] -> ADP(3-) [cytosol] + hydron [cytosol] + L-methionine (S)-S-oxide [cytosol] + hydrogenphosphate [cytosol]

Subsystem: Transport, Inner Membrane